A KEGG organism pathway
Organism: Erysipelothrix sp. Poltava (Prokaryotes > Bacteria > other Bacillota > Erysipelothrix)
Genes are placed on KEGG's reference pathway by orthology. The organism may not use every step.
Only part of this genome's gene assignments is listed here.

[Reactions]
* D-Fructose 6-phosphate => D-Fructose 1,6-bisphosphate. ATP + D-Fructose 6-phosphate <=> ADP + D-Fructose 1,6-bisphosphate (R00756, EC 2.7.1.11). Catalysed by ATP-dependent phosphofructokinase / diphosphate-dependent phosphofructokinase: MX850_03785.

The pathway described above: Methane metabolism - Erysipelothrix sp. Poltava
KEGG pathway erv00680
Class: Metabolism > Energy metabolism
